AGORA2 Escherichia coli KTE96: Nucleotide salvage pathway
Organism: Escherichia coli KTE96
4 reactions and 4 genes.

reaction | equation | compartment | EC | gene rule | PMID
Adenine Phosphoribosyltransferase | Adenine + 5-Phospho-alpha-D-ribose 1-diphosphate -> AMP + Diphosphate | cytosol | 2.4.2.7, 2.4.2.8 | A1WG_RS06820 | -
Guanine Phosphoribosyltransferase | Guanine + 5-Phospho-alpha-D-ribose 1-diphosphate -> GMP + Diphosphate | cytosol | 2.4.2.22, 2.4.2.7, 2.4.2.8 | A1WG_RS08645 or A1WG_RS07990 | -
Hypoxanthine Phosphoribosyltransferase (Hypoxanthine) | Hypoxanthine + 5-Phospho-alpha-D-ribose 1-diphosphate -> IMP + Diphosphate | cytosol | 2.4.2.8 | A1WG_RS08645 | -
uracil phosphoribosyltransferase | 5-Phospho-alpha-D-ribose 1-diphosphate + uracil -> Diphosphate + UMP | cytosol | 2.4.2.9 | A1WG_RS18580 and unknown gene | -

Genes: A1WG_RS06820, A1WG_RS08645, A1WG_RS07990, A1WG_RS18580